Purine metabolism in Acetobacter pasteurianus IFO 3283-32
Subsystem of Path2Models BMID000000141769, a genome-scale metabolic model of Acetobacter pasteurianus IFO 3283-32. It holds 66 reactions and 56 genes.
The model assigns no subsystems; reactions are grouped by the KEGG pathway of their KEGG reaction, so a group may be only a fragment of its pathway. Arrows are two-way because the pipeline did not curate directions.

1. ATP:pyruvate 2-O-phosphotransferase (MNXR4545_i), EC 2.7.1.40
   pyruvate + ATP <-> H(+) + ADP + phosphoenolpyruvate  (intracellular)
   Genes: APA32_06160 or APA32_19610
   KEGG R00200

2. GTP:pyruvate 2-O-phosphotransferase (MNXR59149_i), EC 2.7.1.40
   H(+) + pyruvate + GTP <-> H(+) + GDP(2-) + phosphoenolpyruvate  (intracellular)
   Genes: APA32_06160 or APA32_19610
   KEGG R00430

3. 2'-Deoxyguanosine 5'-diphosphate:oxidized-thioredoxin 2'-oxidoreductase (MNXR55888_i), EC 1.17.4.1
   thioredoxin + GDP(2-) <-> thioredoxin disulfide + H2O + dGDP  (intracellular)
   Genes: APA32_10600 or APA32_10610
   KEGG R02019

4. ATP:dGMP phosphotransferase (MNXR55214_i), EC 2.7.4.12, 2.7.4.8
   dGDP + ADP <-> ATP + dGMP(2-)  (intracellular)
   Genes: APA32_06880
   KEGG R02090

5. 2'-Deoxyguanosine 5'-triphosphate diphosphohydrolase (MNXR3894_i), EC 3.5.4.25, 3.6.1.-, 3.6.1.19, 3.6.1.23, 3.6.1.55, 3.6.1.56
   H2O + dGTP(3-) <-> H(+) + diphosphate(3-) + dGMP(2-)  (intracellular)
   Genes: APA32_00620
   KEGG R01855

6. 5-phosphoribosylamine:diphosphate phospho-alpha-D-ribosyltransferase (glutamate-amidating) (MNXR55597_i), EC 2.4.2.14
   H2O + L-glutamine zwitterion + 5-phosphoribosyl diphosphate <-> diphosphate(3-) + 5-phosphonato-D-ribosylaminium(1-) + L-glutamate  (intracellular)
   Genes: APA32_24520
   KEGG R01072

7. Xanthosine-5'-phosphate:L-glutamine amido-ligase (AMP-forming) (MNXR32727_i), EC 6.3.4.1, 6.3.5.2
   H2O + 5'-xanthylate(2-) + ATP + L-glutamine zwitterion <-> 2 H(+) + diphosphate(3-) + GMP(3-) + AMP + L-glutamate  (intracellular)
   Genes: APA32_22710
   KEGG R01231

8. 5'-Phosphoribosylformylglycinamide:L-glutamine amido-ligase (ADP-forming) (MNXR55855_i), EC 6.3.5.3
   H2O + ATP + L-glutamine zwitterion + N(2)-formyl-N(1)-(5-phospho-D-ribosyl)glycinamide(2-) <-> H(+) + 2-(Formamido)-N1-(5-prime-phosphoribosyl)acetamidine + ADP + L-glutamate + phosphate  (intracellular)
   Genes: APA32_12020 or APA32_12030 or APA32_12050
   KEGG R04463

9. 2-(Formamido)-N1-(5-phosphoribosyl)acetamidine cyclo-ligase (ADP-forming) (MNXR55853_i), EC 6.3.3.1
   H(+) + ATP + 2-(Formamido)-N1-(5-prime-phosphoribosyl)acetamidine <-> H(+) + 5-amino-1-(5-phosphonato-D-ribosyl)imidazol-3-ium + ADP + phosphate  (intracellular)
   Genes: APA32_08780
   KEGG R04208

10. 5-amino-1-(5-phospho-D-ribosyl)imidazole:carbon-dioxide ligase (ADP-forming) (MNXR590_i), EC 6.3.4.18
   2 H(+) + 5-carboxylatoamino-1-(5-O-phosphonato-D-ribosyl)imidazole(3-) + ADP + phosphate <-> ATP + 5-amino-1-(5-phosphonato-D-ribosyl)imidazol-3-ium + bicarbonate  (intracellular)
   Genes: APA32_10480
   KEGG R07404

11. Xanthosine-5'-phosphate:ammonia ligase (AMP-forming) (MNXR2788_i), EC 6.3.4.1, 6.3.5.2
   2 H(+) + diphosphate(3-) + GMP(3-) + AMP <-> NH4(+) + 5'-xanthylate(2-) + ATP  (intracellular)
   Genes: APA32_22710
   KEGG R01230

12. allantoate amidinohydrolase (decarboxylating) (MNXR56553_i), EC 3.5.3.9
   2 H(+) + H2O + allantoate <-> CO(2) + NH4(+) + (S)-2-ureidoglycine  (intracellular)
   Genes: APA32_12830
   KEGG R02423

13. Urea amidohydrolase (MNXR5297_i), EC 3.5.1.5
   2 H(+) + urea + H2O <-> CO(2) + 2 NH4(+)  (intracellular)
   Genes: APA32_23440 or APA32_23450 or APA32_23460
   KEGG R00131

14. 2-oxo-4-hydroxy-4-carboxy-5-ureidoimidazoline decarboxylase (MNXR60197_i), EC 4.1.1.-, 4.1.1.n1
   H(+) + 5-hydroxy-2-oxo-4-ureido-2,5-dihydro-1H-imidazole-5-carboxylate <-> CO(2) + Allantoin  (intracellular)
   Genes: APA32_12930
   KEGG R06604, R06605

15. Guanine aminohydrolase (MNXR2844_i), EC 3.5.4.3
   H(+) + H2O + guanine <-> NH4(+) + 9H-xanthine  (intracellular)
   Genes: APA32_12970
   KEGG R01676

16. hypoxanthine:NAD+ oxidoreductase (MNXR3054_i), EC 1.1.1.204, 1.17.1.4
   H2O + hypoxanthine + NAD(+) <-> H(+) + NADH(2-) + 9H-xanthine  (intracellular)
   Genes: APA32_12890 or APA32_12900
   KEGG R01768

17. IMP:NAD+ oxidoreductase (MNXR3100_i), EC 1.1.1.205
   H(+) + NADH(2-) + 5'-xanthylate(2-) <-> IMP(2-) + H2O + NAD(+)  (intracellular)
   Genes: APA32_15080
   KEGG R01130

18. IMP:L-aspartate ligase (GDP-forming) (MNXR54990_i), EC 6.3.4.4
   H(+) + IMP(2-) + L-aspartate(1-) + GTP <-> 2 H(+) + GDP(2-) + N(6)-(1,2-dicarboxylatoethyl)-AMP(4-) + phosphate  (intracellular)
   Genes: APA32_03160
   KEGG R01135

19. N6-(1,2-dicarboxyethyl)AMP AMP-lyase (fumarate-forming) (MNXR514_i), EC 4.3.2.2
   AMP + fumarate(2-) <-> N(6)-(1,2-dicarboxylatoethyl)-AMP(4-)  (intracellular)
   Genes: APA32_12070
   KEGG R01083

20. ATP:GMP phosphotransferase (MNXR55568_i), EC 2.7.4.8
   H(+) + GMP(3-) + ATP <-> GDP(2-) + ADP  (intracellular)
   Genes: APA32_06880
   KEGG R00332

21. polyribonucleotide:phosphate guanylyltransferase (MNXR59154_i), EC 2.7.7.8
   A 3'-phosphopolynucleotide + phosphate <-> GDP(2-) + A 3'-phosphopolynucleotide  (intracellular)
   Genes: APA32_24350
   KEGG R00439

22. polyribonucleotide:phosphate adenylyltransferase (MNXR59152_i), EC 2.7.7.8
   A 3'-phosphopolynucleotide + phosphate <-> A 3'-phosphopolynucleotide + ADP  (intracellular)
   Genes: APA32_24350
   KEGG R00437

23. ATP:polynucleotide adenylyltransferase (MNXR59150_i), EC 2.7.7.19, 2.7.7.48, 2.7.7.6
   ATP + A 3'-phosphopolynucleotide <-> diphosphate(3-) + A 3'-phosphopolynucleotide  (intracellular)
   Genes: APA32_06440 or APA32_09270 or APA32_09280 or APA32_09550
   KEGG R00435

24. GTP:RNA guanylyltransferase (DNA-directed) (MNXR59156_i), EC 2.7.7.48, 2.7.7.6
   A 3'-phosphopolynucleotide + GTP <-> diphosphate(3-) + A 3'-phosphopolynucleotide  (intracellular)
   Genes: APA32_06440 or APA32_09270 or APA32_09280 or APA32_09550
   KEGG R00441

25. Deoxyadenosine 5'-triphosphate:DNA deoxynucleotidyltransferase (DNA-directed) (MNXR14582_i), EC 2.7.7.7
   diphosphate(3-) + DNA <-> dATP + DNA  (intracellular)
   Genes: APA32_00520 or APA32_07220 or APA32_08710 or APA32_11460 or APA32_12310 or APA32_19490 or APA32_21430 or APA32_25500
   KEGG R00375

26. ATP:dADP phosphotransferase (MNXR55765_i), EC 2.7.4.6
   ATP + dADP <-> dATP + ADP  (intracellular)
   Genes: APA32_19610 or APA32_06160
   KEGG R01137

27. dATP:pyruvate 2-O-phosphotransferase (MNXR59224_i), EC 2.7.1.40
   pyruvate + dATP <-> H(+) + dADP + phosphoenolpyruvate  (intracellular)
   Genes: APA32_06160 or APA32_19610
   KEGG R01138

28. 2'-Deoxyadenosine 5'-diphosphate:oxidized-thioredoxin 2'-oxidoreductase (MNXR55886_i), EC 1.17.4.1
   thioredoxin + ADP <-> thioredoxin disulfide + H2O + dADP  (intracellular)
   Genes: APA32_10600 or APA32_10610
   KEGG R02017

29. ATP:dAMP phosphotransferase (MNXR55198_i), EC 2.7.4.11, 2.7.4.3
   dADP + ADP <-> ATP + dAMP  (intracellular)
   Genes: APA32_09520
   KEGG R01547

30. dGTP:pyruvate 2-O-phosphotransferase (MNXR59293_i), EC 2.7.1.40
   pyruvate + dGTP(3-) <-> H(+) + dGDP + phosphoenolpyruvate  (intracellular)
   Genes: APA32_06160 or APA32_19610
   KEGG R01858

31. ATP:dGDP phosphotransferase (MNXR55762_i), EC 2.7.4.6
   H(+) + ATP + dGDP <-> dGTP(3-) + ADP  (intracellular)
   Genes: APA32_19610 or APA32_06160
   KEGG R01857

32. Deoxyguanosine 5'-triphosphate:DNA deoxynucleotidyltransferase (DNA-directed) (MNXR14583_i), EC 2.7.7.7
   diphosphate(3-) + DNA <-> dGTP(3-) + DNA  (intracellular)
   Genes: APA32_00520 or APA32_07220 or APA32_08710 or APA32_11460 or APA32_12310 or APA32_19490 or APA32_21430 or APA32_25500
   KEGG R00376

33. dGTP triphosphohydrolase (MNXR3905_i), EC 3.1.5.1
   H2O + dGTP(3-) <-> H(+) + triphosphate(4-) + 2'-deoxyguanosine  (intracellular)
   Genes: APA32_21190
   KEGG R01856

34. AMP:diphosphate phospho-D-ribosyltransferase (MNXR54984_i), EC 2.4.2.7, 2.4.2.8
   adenine + 5-phosphoribosyl diphosphate <-> diphosphate(3-) + AMP  (intracellular)
   Genes: APA32_00820
   KEGG R00190

35. ATP:sulfate adenylyltransferase (MNXR4764_i), EC 2.7.7.4
   H(+) + ATP + sulfate <-> diphosphate(3-) + adenosine 5'-phosphosulfate  (intracellular)
   Genes: APA32_11620 or APA32_11630
   KEGG R00529

36. ATP:adenylylsulfate 3'-phosphotransferase (MNXR513_i), EC 2.7.1.25
   H(+) + 3'-phosphoadenosine-5'-phosphosulfate + ADP <-> adenosine 5'-phosphosulfate + ATP  (intracellular)
   Genes: APA32_11630 or APA32_07200
   KEGG R00509

37. Inosine 5'-triphosphate pyrophosphohydrolase (MNXR3904_i), EC 3.6.1.-, 3.6.1.19, 3.6.1.8
   H2O + ITP(3-) <-> H(+) + diphosphate(3-) + IMP(2-)  (intracellular)
   Genes: APA32_03320 or APA32_00620
   KEGG R00720

38. IMP 1,2-hydrolase (decyclizing) (MNXR3099_i), EC 2.1.2.3, 3.5.4.10
   IMP(2-) + H2O <-> 5-formamido-1-(5-phospho-D-ribosyl)imidazole-4-carboxamide(2-)  (intracellular)
   Genes: APA32_02950
   KEGG R01127

39. 10-Formyltetrahydrofolate:5'-phosphoribosyl-5-amino-4-imidazolecarboxamide formyltransferase (MNXR588_i), EC 2.1.2.3
   10-formyltetrahydrofolate(2-) + 5-amino-1-(5-phospho-D-ribosyl)imidazole-4-carboxamide(2-) <-> 5-formamido-1-(5-phospho-D-ribosyl)imidazole-4-carboxamide(2-) + (6S)-5,6,7,8-tetrahydrofolate  (intracellular)
   Genes: APA32_02950 or APA32_08770
   KEGG R04560

40. 5-formaminoimidazole-4-carboxamide-1-beta-D-ribofuranosyl 5'-monophosphate synthetase (MNXR589_i), EC 6.3.4.-
   ATP + 5-amino-1-(5-phospho-D-ribosyl)imidazole-4-carboxamide(2-) + formate <-> 5-formamido-1-(5-phospho-D-ribosyl)imidazole-4-carboxamide(2-) + ADP + phosphate  (intracellular)
   Genes: APA32_02950
   KEGG R06975

41. 10-Formyltetrahydrofolate:5'-phosphoribosylglycinamide formyltransferase (MNXR2551_i), EC 2.1.2.2
   H(+) + N(2)-formyl-N(1)-(5-phospho-D-ribosyl)glycinamide(2-) + (6S)-5,6,7,8-tetrahydrofolate <-> 10-formyltetrahydrofolate(2-) + N(1)-(5-phospho-D-ribosyl)glycinamide(1-)  (intracellular)
   Genes: APA32_08770 or APA32_02950
   KEGG R04325

42. 5-Phospho-D-ribosylamine:glycine ligase (ADP-forming) (MNXR4421_i), EC 6.3.4.13
   H(+) + N(1)-(5-phospho-D-ribosyl)glycinamide(1-) + ADP + phosphate <-> glycine + ATP + 5-phosphonato-D-ribosylaminium(1-)  (intracellular)
   Genes: APA32_00190
   KEGG R04144

43. GTP diphosphohydrolase (diphosphate-forming) (MNXR3897_i), EC 3.5.4.25, 3.6.1.19, 3.6.1.55, 3.6.1.8, 3.6.1.9
   H2O + GTP <-> H(+) + diphosphate(3-) + GMP(3-)  (intracellular)
   Genes: APA32_03320 or APA32_00620
   KEGG R00426

44. GMP:diphosphate 5-phospho-alpha-D-ribosyltransferase (MNXR55611_i), EC 2.4.2.22, 2.4.2.7, 2.4.2.8
   guanine + 5-phosphoribosyl diphosphate <-> diphosphate(3-) + GMP(3-)  (intracellular)
   Genes: APA32_17640 or APA32_00820
   KEGG R01229

45. XTP pyrophosphohydrolase (MNXR3896_i), EC 3.6.1.-, 3.6.1.19
   H(+) + diphosphate(3-) + 5'-xanthylate(2-) <-> XTP(3-) + H2O  (intracellular)
   Genes: APA32_00620
   KEGG R02720

46. XMP:pyrophosphate phosphoribosyltransferase (MNXR56050_i), EC 2.4.2.22, 2.4.2.8
   9H-xanthine + 5-phosphoribosyl diphosphate <-> diphosphate(3-) + 5'-xanthylate(2-)  (intracellular)
   Genes: APA32_17640
   KEGG R02142

47. ATP diphosphohydrolase (diphosphate-forming) (MNXR3901_i), EC 3.6.1.8, 6.5.1.1, 6.5.1.3
   H2O + ATP <-> H(+) + diphosphate(3-) + AMP  (intracellular)
   Genes: APA32_03320
   KEGG R00087

48. 2'-Deoxyinosine-5'-triphosphate pyrophosphohydrolase (MNXR55792_i), EC 3.6.1.-, 3.6.1.19
   dITP + H2O <-> H(+) + diphosphate(3-) + dIMP  (intracellular)
   Genes: APA32_00620
   KEGG R03531

49. 1-(5'-Phosphoribosyl)-5-amino-4-imidazolecarboxamide:pyrophosphate phosphoribosyltransferase (MNXR54985_i), EC 2.4.2.7
   5-phosphoribosyl diphosphate + 5-amino-4-imidazolecarboxyamide <-> diphosphate(3-) + 5-amino-1-(5-phospho-D-ribosyl)imidazole-4-carboxamide(2-)  (intracellular)
   Genes: APA32_00820
   KEGG R04378

50. 1-(5'-Phosphoribosyl)-5-amino-4-(N-succinocarboxamide)-imidazole AMP-lyase (MNXR515_i), EC 4.3.2.2
   (2S)-2-[5-amino-1-(5-O-phosphonato-beta-D-ribosyl)imidazole-4-carboxamido]succinate <-> 5-amino-1-(5-phospho-D-ribosyl)imidazole-4-carboxamide(2-) + fumarate(2-)  (intracellular)
   Genes: APA32_12070
   KEGG R04559

51. ATP:GDP phosphotransferase (MNXR55757_i), EC 2.7.4.6, 2.7.4.8
   H(+) + GTP + ADP <-> ATP + GDP(2-)  (intracellular)
   Genes: APA32_19610 or APA32_06160
   KEGG R00330

52. xanthine:NAD+ oxidoreductase (MNXR5348_i), EC 1.1.1.204, 1.17.1.4
   H(+) + NADH(2-) + 7,9-dihydro-1H-purine-2,6,8(3H)-trione <-> 9H-xanthine + H2O + NAD(+)  (intracellular)
   Genes: APA32_12890 or APA32_12900
   KEGG R02103

53. Hypoxanthine:oxygen oxidoreductase (MNXR5351_i), EC 1.17.1.4, 1.17.3.2, 1.2.3.11
   H2O + hypoxanthine + dioxygen <-> 9H-xanthine + hydrogen peroxide  (intracellular)
   Genes: APA32_12890 or APA32_12900
   KEGG R01769

54. Xanthine:oxygen oxidoreductase (MNXR5352_i), EC 1.17.3.2
   hydrogen peroxide + 7,9-dihydro-1H-purine-2,6,8(3H)-trione <-> 9H-xanthine + H2O + dioxygen  (intracellular)
   Genes: APA32_12890 or APA32_12900
   KEGG R02107

55. ATP:D-ribose-5-phosphate diphosphotransferase (MNXR55861_i), EC 2.7.6.1
   H(+) + AMP + 5-phosphoribosyl diphosphate <-> ATP + D-ribose 5-phosphate  (intracellular)
   Genes: APA32_04120
   KEGG R01049

56. D-Ribose 1,5-phosphomutase (MNXR55844_i), EC 5.4.2.2, 5.4.2.7
   alpha-D-ribose 1-phosphate(2-) <-> D-ribose 5-phosphate  (intracellular)
   Genes: APA32_15810
   KEGG R01057

57. 1-(5-Phosphoribosyl)-5-amino-4-carboxyimidazole:L-aspartate ligase (ADP-forming) (MNXR4425_i), EC 6.3.2.6
   H(+) + (2S)-2-[5-amino-1-(5-O-phosphonato-beta-D-ribosyl)imidazole-4-carboxamido]succinate + ADP + phosphate <-> ATP + L-aspartate(1-) + 5-amino-1-(5-phosphonato-D-ribosyl)imidazole-4-carboxylate  (intracellular)
   Genes: APA32_12060
   KEGG R04591

58. 5-carboxyamino-1-(5-phospho-D-ribosyl)imidazole carboxymutase (MNXR591_i), EC 5.4.99.18
   5-amino-1-(5-phosphonato-D-ribosyl)imidazole-4-carboxylate <-> 5-carboxylatoamino-1-(5-O-phosphonato-D-ribosyl)imidazole(3-)  (intracellular)
   Genes: APA32_10490
   KEGG R07405

59. ATP:ADP phosphatransferase (MNXR883_i), EC 2.4.2.12, 2.7.4.6, 3.6.4.10
   ATP + ADP <-> ATP + ADP  (intracellular)
   Genes: APA32_19610 or APA32_06160
   KEGG R00124

60. ATP:AMP phosphotransferase (MNXR479_i), EC 2.7.4.3
   AMP + ATP <-> 2 ADP  (intracellular)
   Genes: APA32_09520
   KEGG R00127

61. ATP:IDP phosphotransferase (MNXR55766_i), EC 2.7.4.6
   H(+) + ATP + IDP <-> ITP(3-) + ADP  (intracellular)
   Genes: APA32_19610
   KEGG R00722

62. 5-hydroxyisourate amidohydrolase (MNXR8375_i), EC 3.5.2.17
   H(+) + 5-hydroxy-2-oxo-4-ureido-2,5-dihydro-1H-imidazole-5-carboxylate <-> 5-hydroxyisouric acid + H2O  (intracellular)
   Genes: APA32_12920
   KEGG R06601

63. guanosine 3'-diphosphate 5'-triphosphate 5'-phosphohydrolase (MNXR55609_i), EC 3.6.1.11, 3.6.1.40
   2 H(+) + guanosine 3',5'-bis(diphosphate) + phosphate <-> H(+) + guanosine 3'-diphosphate 5'-triphosphate + H2O  (intracellular)
   Genes: APA32_08810 or APA32_14880
   KEGG R03409

64. ATP:GTP 3'-diphosphotransferase (MNXR55610_i), EC 2.7.6.5
   H(+) + AMP + guanosine 3'-diphosphate 5'-triphosphate <-> ATP + GTP  (intracellular)
   Genes: APA32_06450
   KEGG R00429

65. ATP phosphohydrolase (MNXR892_i), EC 3.6.3.6
   H2O + ATP <-> H(+) + ADP + phosphate  (intracellular)
   Genes: APA32_03320
   KEGG R00086

66. ATP:dIDP phosphotransferase (MNXR55758_i), EC 2.7.4.6
   dIDP + ATP <-> dITP + ADP  (intracellular)
   Genes: APA32_19610
   KEGG R03530